purinedegradationIII(anaerobic) in Zea mays
Subsystem of PlantCoreMetabolism v1.3.0 (cropsinsilico/tissue-specific-FBA-models), a genome-scale metabolic model of Zea mays. It holds 4 reactions and 14 genes.

1. 1.2.1.2-RXN:NIL
   Formate + NAD -> NADH + CARBON-DIOXIDE  (plastid)
   Genes: Zm00001d045965 or Zm00001d006877 or Zm00001d053924 or Zm00001d017801 or Zm00001d011367 or Zm00001d004323 or Zm00001d033618 or Zm00001d011368 or Zm00001d014163 or Zm00001d019818

2. 1.2.1.2-RXN:NIL
   Formate + NAD -> CARBON-DIOXIDE + NADH  (mitochondrion)
   Genes: Zm00001d045965 or Zm00001d006877 or Zm00001d053924 or Zm00001d017801 or Zm00001d011367 or Zm00001d004323 or Zm00001d033618 or Zm00001d011368 or Zm00001d014163 or Zm00001d019818

3. FORMATETHFLIG-RXN:Formate--tetrahydrofolate ligase, EC 6.3.4.3
   0.4 H+ [plastid] + Tetrahydrofolate [plastid] + 0.1 aATP [plastid] + 0.9 ATP [plastid] + Formate [plastid] -> 0.7 Pi [cytoplasm] + 0.8 ADP [plastid] + 10-FORMYL-THF [plastid] + 0.3 aPi [cytoplasm] + 0.2 aADP [plastid]
   Genes: Zm00001d020669

4. METHENYLTHFCYCLOHYDRO-RXN:Methenyltetrahydrofolate cyclohydrolase, EC 3.5.4.9
   5-10-METHENYL-THF + H2O -> 10-FORMYL-THF + H+  (cytoplasm)
   Genes: Zm00001d010867 or Zm00001d053900 or Zm00001d005614